Cardiolipin Biosynthesis CL(i-14:0/i-15:0/a-15:0/i-15:0)[rac] (PW538546)

Organism: Mus musculus
Category: Metabolic
Propagated by homology from PW449861

Description
Cardiolipin (CL) is an important component of the inner mitochondrial membrane where it constitutes about 20% of the total lipid composition. It is essential for the optimal function of numerous enzymes that are involved in mitochondrial energy metabolism (Wikipedia). Cardiolipin biosynthesis occurs mainly in the mitochondria, but there also exists an alternative synthesis route for CDP-diacylglycerol that takes place in the endoplasmic reticulum. This second route may supplement this pathway. All membrane-localized enzymes are coloured dark green in the image. First, dihydroxyacetone phosphate (or glycerone phosphate) from glycolysis is used by the cytosolic enzyme glycerol-3-phosphate dehydrogenase [NAD(+)] to synthesize sn-glycerol 3-phosphate. Second, the mitochondrial outer membrane enzyme glycerol-3-phosphate acyltransferase esterifies an acyl-group to the sn-1 position of sn-glycerol 3-phosphate to form 1-acyl-sn-glycerol 3-phosphate (lysophosphatidic acid or LPA). Third, the enzyme 1-acyl-sn-glycerol-3-phosphate acyltransferase converts LPA into phosphatidic acid (PA or 1,2-diacyl-sn-glycerol 3-phosphate) by esterifying an acyl-group to the sn-2 position of the glycerol backbone. PA is then transferred to the inner mitochondrial membrane to continue cardiolipin synthesis. Fourth, magnesium-dependent phosphatidate cytidylyltransferase catalyzes the conversion of PA into CDP-diacylglycerol. Fifth, CDP-diacylglycerol--glycerol-3-phosphate 3-phosphatidyltransferase synthesizes phosphatidylglycerophosphate (PGP). Sixth, phosphatidylglycerophosphatase and protein-tyrosine phosphatase dephosphorylates PGP to form phosphatidylglycerol (PG). Last, cardiolipin synthase catalyzes the synthesis of cardiolipin by transferring a phosphatidyl group from a second CDP-diacylglycerol to PG. It requires a divalent metal cation cofactor.

Proteins
Glycerol-3-phosphate dehydrogenase [NAD(+)], cytoplasmic (Gpd1, P13707); Glycerol-3-phosphate dehydrogenase [NAD(+)], cytoplasmic (Gpd1, Q5DTS5); 1-Acyl-sn-glycerol-3-phosphate acyltransferase epsilon (Agpat5, Q9D1E8); 1-acyl-sn-glycerol-3-phosphate acyltransferase epsilon (Agpat5, Q8CGN6); Phosphatidate cytidylyltransferase 2 (Cds2, Q99L43); Phosphatidate cytidylyltransferase 2 (Cds2, Q6NSU1); CDP-diacylglycerol--glycerol-3-phosphate 3-phosphatidyltransferase, mitochondrial (Pgs1, Q8BHF7); CDP-diacylglycerol--glycerol-3-phosphate 3-phosphatidyltransferase, mitochondrial (Pgs1, Q8R4R7); Phosphatidylglycerophosphatase and protein-tyrosine phosphatase 1 (Ptpmt1, Q66GT5); Phosphatidylglycerophosphatase and protein-tyrosine phosphatase 1 (Ptpmt1, Q9D622); Glycerol-3-phosphate acyltransferase; Cardiolipin synthase

Genes in the diagram
Gpam, Crls1

Metabolites
CDP-DG(a-15:0/i-15:0); CDP-DG(i-14:0/i-15:0); Coenzyme A; Cytidine monophosphate; Cytidine triphosphate; Dihydroxyacetone phosphate; Glycerol 3-phosphate; Hydrogen Ion; Isopentadecanoyl-CoA; Isotetradecanoyl-CoA; LysoPA(i-14:0/0:0); NAD; NADH; PA(i-14:0/i-15:0); PG(16:0/16:0); PGP(i-14:0/i-15:0); Phosphate; Pyrophosphate; Water

Reactions among these elements
1. Dihydroxyacetone phosphate + NADH => Glycerol 3-phosphate + NAD; catalyst: Glycerol-3-phosphate dehydrogenase [NAD(+)], cytoplasmic (Gpd1)
2. Isotetradecanoyl-CoA + Glycerol 3-phosphate => Coenzyme A + LysoPA(i-14:0/0:0); catalyst: Glycerol-3-phosphate acyltransferase
3. LysoPA(i-14:0/0:0) + Isopentadecanoyl-CoA => PA(i-14:0/i-15:0) + Coenzyme A; catalyst: 1-Acyl-sn-glycerol-3-phosphate acyltransferase epsilon
4. Cytidine triphosphate + PA(i-14:0/i-15:0) => Pyrophosphate + CDP-DG(i-14:0/i-15:0); catalyst: Phosphatidate cytidylyltransferase 2
5. CDP-DG(i-14:0/i-15:0) + Glycerol 3-phosphate => PGP(i-14:0/i-15:0) + Cytidine monophosphate; catalyst: CDP-diacylglycerol--glycerol-3-phosphate 3-phosphatidyltransferase, mitochondrial